548.605 (emmamglass/ProbioticsAndWomensHealth): Thiamine metabolism
Organism: Klebsiella aerogenes
10 reactions and 15 genes.
The model file names no subsystems; reactions are grouped by the subsystem or pathway that their identifiers have in BiGG, VMH, KEGG or MetaCyc, so a group may be only a fragment of its pathway.
Gene identifiers with a prefix, such as eae:EAE_19500, appear to be sequence matches in KEGG and can belong to other species.

1. Thiamin Hydrolase, EC 3.5.99.2
   Toxopyrimidine + 4-Methyl-5--2-hydroxyethyl-thiazole => Thiamin + H2O  (cytosol)
   Genes: eae:EAE_19500

2. Hydroxyethylthiazole Kinase, EC 2.7.1.50
   ATP + 4-Methyl-5--2-hydroxyethyl-thiazole <=> ADP + H+ + 4-Methyl-5--2-phosphoethyl-thiazole  (cytosol)
   Genes: rry:C1O28_07875 or ear:CCG29143

3. Tmp-Ppase, EC 2.5.1.3
   4-Methyl-5--2-phosphoethyl-thiazole + 4-Amino-2-methyl-5-diphosphomethylpyrimidine + H+ <=> PPi + Thiamine phosphate  (cytosol)
   Genes: eae:EAE_08175

4. ATP:thiamin-phosphate phosphotransferase, EC 2.7.4.16
   Thiamine phosphate + ATP => TPP + ADP  (cytosol)
   Genes: lrz:BJI69_02930 or eae:EAE_12555

5. Thiamin Diphosphate Phosphohydrolase, EC 3.6.1.15
   H2O + TPP <=> Phosphate + H+ + Thiamine phosphate  (cytosol)
   Genes: ear:CCG32186 or psuu:Psuf_007680

6. Rxnqt-4191.D, EC 3.1.3.-, 3.1.3.100, 3.1.3.2
   H2O + Thiamine phosphate => Phosphate + H+ + Thiamin  (cytosol)
   Genes: eae:EAE_12370 or ear:CCG32186 or bba:Bd3653 or llm:llmg_1854 or psuu:Psuf_007680

7. ATP:thiamine phosphotransferase, EC 2.7.1.89
   ADP + Thiamine phosphate => ATP + Thiamin  (cytosol)
   Genes: eae:EAE_16435

8. 1-Deoxy-D-Xylulose-5-Phosphate Synthase, EC 2.2.1.7
   Pyruvate + H+ + Glyceraldehyde3-phosphate => 1-deoxy-D-xylulose5-phosphate + CO2  (cytosol)
   Genes: eae:EAE_12570

9. Hydroxymethylpyrimidine Kinase (Phosphorylating), EC 2.7.1.49
   ATP + Toxopyrimidine <=> ADP + H+ + 4-Amino-5-phosphomethyl-2-methylpyrimidine  (cytosol)
   Genes: eae:EAE_23675 or pit:PIN17_A0736

10. Hydroxymethylpyrimidine Phosphokinase, EC 2.7.4.7
   4-Amino-5-phosphomethyl-2-methylpyrimidine + ATP <=> ADP + 4-Amino-2-methyl-5-diphosphomethylpyrimidine  (cytosol)
   Genes: eae:EAE_23675 or pit:PIN17_A0736